Arginine and proline metabolism in Prevotella stercorea (metagenomic species pangenome msp_0275)
Subsystem of Gut microbiome atlas model msp_0275, a genome-scale metabolic model of Prevotella stercorea (metagenomic species pangenome msp_0275). It holds 26 reactions.
The model file names no subsystems; reactions are grouped by the subsystem or pathway that their identifiers have in BiGG, VMH, KEGG or MetaCyc, so a group may be only a fragment of its pathway.

reaction | equation | compartment | EC | gene rule | PMID
N-succinyl-L-glutamate amidohydrolase | H2O + N-Succinyl-L-glutamate <-> L-Glutamate + Succinate | cytosol | 3.5.1.96 | - | -
ATP:L-glutamate 5-phosphotransferase | ATP + L-Glutamate + H+ <-> ADP + L-Glutamyl 5-phosphate | cytosol | 2.7.2.11 | - | -
L-Glutamate-5-semialdehyde:NADP+ 5-oxidoreductase (phosphorylationg) | NADP + Phosphate + L-Glutamate5-semialdehyde <-> NADPH + L-Glutamyl 5-phosphate | cytosol | 1.2.1.41 | - | -
putrescine:2-oxoglutarate aminotransferase | 2-Oxoglutarate + Putrescine <-> L-Glutamate + 4-Aminobutanal | cytosol | 2.6.1.29, 2.6.1.82 | - | -
4-Aminobutyraldehyde:NAD+ oxidoreductase | H2O + NADP + 4-Aminobutanal -> NADPH + 2 H+ + GABA | cytosol | 1.2.1.3 | - | -
alpha-Aminobutyryl histidine hydrolase | H2O + Homocarnosine <-> L-Histidine + GABA | cytosol | 3.4.13.3 | - | -
4-aminobutanal:NAD+ 1-oxidoreductase | H2O + NAD + 4-Aminobutanal -> NADH + 2 H+ + GABA | cytosol | 1.2.1.19, 1.2.1.3 | - | -
L-Arginine carboxy-lyase | L-Arginine + H+ -> CO2 + Agmatine | cytosol | 4.1.1.19 | - | -
Agmatine amidinohydrolase | H2O + Agmatine -> Urea + Putrescine | cytosol | 3.5.3.11 | - | -
Acetyl-CoA:alkane-alpha,omega-diamine N-acetyltransferase | Acetyl-CoA + Putrescine -> CoA + H+ + N-Acetylputrescine | cytosol | 2.3.1.57 | - | -
Agmatine iminohydrolase | H2O + Agmatine -> NH3 + N-Carbamoylputrescine | cytosol | 3.5.3.12 | - | -
N-Carbamoylputrescine amidohydrolase | H2O + 2 H+ + N-Carbamoylputrescine -> CO2 + NH3 + Putrescine | cytosol | 3.5.1.53 | - | -
N2-Acetyl-L-ornithine amidohydrolase | H2O + N-Acetylornithine -> Acetate + Ornithine | cytosol | 3.5.1.14, 3.5.1.16 | - | -
L-Ornithine carboxy-lyase | Ornithine + H+ -> CO2 + Putrescine | cytosol | 4.1.1.17 | - | -
L-Proline:NAD+ 5-oxidoreductase | NAD + L-Proline <-> NADH + H+ + 1-Pyrroline-5-carboxylate | cytosol | 1.5.1.2 | - | -
L-Proline:NADP+ 5-oxidoreductase | NADP + L-Proline <-> NADPH + H+ + 1-Pyrroline-5-carboxylate | cytosol | 1.5.1.2 | - | -
ATP:N-acetyl-L-glutamate 5-phosphotransferase | ATP + H+ + N-Acetyl-L-glutamate <-> ADP + n-acetylglutamyl-phosphate | cytosol | 2.7.2.8 | - | -
N-Acetyl-L-glutamate-5-semialdehyde:NADP+ 5-oxidoreductase | NADP + Phosphate + 2-Acetamido-5-oxopentanoate <-> NADPH + n-acetylglutamyl-phosphate | cytosol | 1.2.1.38 | - | -
Creatinine iminohydrolase | H2O + H+ + Creatinine -> NH3 + N-Methylhydantoin | cytosol | 3.5.4.21 | - | -
4-Guanidinobutanamide amidohydrolase | H2O + 4-Guanidinobutanamide -> NH3 + 4-Guanidinobutanoate | cytosol | 3.5.1.4 | - | -
trans-4-Hydroxy-L-proline:NAD+ 5-oxidoreductase | NAD + trans-4-Hydroxy-L-proline <-> NADH + H+ + 3-Hydroxy-L-1-pyrroline-5-carboxylate | cytosol | 1.5.1.2, 1.5.1.12 | - | -
trans-4-Hydroxy-L-proline:NADP+ 5-oxidoreductase | NADP + trans-4-Hydroxy-L-proline <-> NADPH + H+ + 3-Hydroxy-L-1-pyrroline-5-carboxylate | cytosol | 1.5.1.2, 1.5.1.12 | - | -
N4-Acetylaminobutanal:NAD+ oxidoreductase | H2O + NAD + N4-Acetylaminobutanal -> NADH + 2 H+ + 4-Acetamidobutanoate | cytosol | 1.2.1.3 | - | -
D-Aspartate:2-oxoglutarate aminotransferase | D-Aspartate + 4-Hydroxy-2-oxoglutarate <-> Oxaloacetate + 4-Hydroxy-L-glutamate | cytosol | 2.6.1.21 | - | -
rxn05124 | H2O + O2 + gamma-L-Glutamylputrescine -> NH3 + H2O2 + gamma-glutamyl-gamma-butyraldehyde | cytosol | 1.4.3.- | - | -
L-arginine:pyruvate aminotransferase | Pyruvate + L-Arginine <-> L-Alanine + 2-Oxo-5-guanidinopentanoate | cytosol | 2.6.1.84 | - | -